One subsystem of KBase model GCF_000318015.1, a genome-scale metabolic model of Bordetella bronchiseptica 253: 11 reactions and 9 genes.
The model file names no subsystems; reactions are grouped by the subsystem or pathway that their identifiers have in BiGG, VMH, KEGG or MetaCyc, so a group may be only a fragment of its pathway.

reaction | equation | compartment | EC | gene rule | PMID
pyridoxine 5'-phosphate synthase | 1-deoxy-D-xylulose5-phosphate + 3-Amino-2-oxopropyl phosphate → 2 H2O + Phosphate + H+ + Pyridoxine phosphate | cytosol | 2.6.99.2 | BN112_1149 | -
ATP:pyridoxine 5'-phosphotransferase | ATP + Pyridoxol ⇌ ADP + H+ + Pyridoxine phosphate | cytosol | 2.7.1.-, 2.7.1.35 | BN112_0672 | -
Pyridoxine 5-phosphate:oxygen oxidoreductase (deaminating) | O2 + Pyridoxine phosphate → Pyridoxal phosphate + H2O2 | cytosol | 1.4.3.5 | BN112_4361 | -
ATP:pyridoxal 5'-phosphotransferase | ATP + Pyridoxal ⇌ ADP + Pyridoxal phosphate + H+ | cytosol | 2.7.1.35 | BN112_0672 | -
D-erythrose 4-phosphate:NAD+ oxidoreductase | H2O + NAD + D-Erythrose4-phosphate → NADH + 2 H+ + 4-Phosphoerythronate | cytosol | 1.2.1.72 | BN112_2078 | -
NAD-dependent threonine 4-phosphate dehydrogenase | NAD + 4-(Phosphonooxy)-threonine ⇌ NADH + H+ + 2-Amino-3-oxo-4-phosphonooxybutyrate | cytosol | 1.1.1.262 | BN112_1594 and BN112_1016 | -
O-Phospho-4-hydroxy-L-threonine phospho-lyase (adding water) | H2O + 4-(Phosphonooxy)-threonine → Phosphate + 4-Hydroxy-L-threonine | cytosol | 4.2.3.1 | BN112_1588 and BN112_4673 | -
ATP:pyridoxal 5'-phosphotransferase | ATP + PM ⇌ ADP + H+ + Pyridoxamine phosphate | cytosol | 2.7.1.35 | BN112_0672 | -
Pyridoxamine-5'-phosphate:oxygen oxidoreductase (deaminating) | H2O + O2 + Pyridoxamine phosphate → NH3 + Pyridoxal phosphate + H2O2 | cytosol | 1.4.3.5 | BN112_4361 | -
O-Phospho-4-hydroxy-L-threonine:2-oxoglutarate aminotransferase | 2-Oxoglutarate + 4-(Phosphonooxy)-threonine ⇌ L-Glutamate + 2-Oxo-3-hydroxy-4-phosphobutanoate | cytosol | 2.6.1.52 | BN112_1276 | -
Pyridoxal 5-phosphate synthase | L-Glutamine + Glyceraldehyde3-phosphate + D-Ribulose5-phosphate → 3 H2O + Phosphate + Pyridoxal phosphate + L-Glutamate + H+ | cytosol | - | - | -

Subsystem: Vitamin B6 metabolism